# Vitamin B6 metabolism - Pseudomonas putida NBRC 14164
KEGG pathway ppun00750
Organism: Pseudomonas putida NBRC 14164 (Prokaryotes > Bacteria > other Gammaproteobacteria > Pseudomonas)
Genes are placed on KEGG's reference pathway by orthology. The organism may not use every step.
Class: Metabolism > Metabolism of cofactors and vitamins

Pyridoxal phosphate biosynthesis, erythrose-4P => pyridoxal-P (module M00124, complete in this genome):
Step 1: D-Erythrose 4-phosphate <=> 4-Phospho-D-erythronate. D-Erythrose 4-phosphate + NAD+ + H2O <=> 4-Phospho-D-erythronate + NADH + H+ (R01825, EC 1.2.1.72). Catalysed by D-erythrose 4-phosphate dehydrogenase: epd (PP4_50290).
Step 2: 4-Phospho-D-erythronate <=> 2-Oxo-3-hydroxy-4-phosphobutanoate. 4-Phospho-D-erythronate + NAD+ <=> 2-Oxo-3-hydroxy-4-phosphobutanoate + NADH + H+ (R04210, EC 1.1.1.290). Catalysed by erythronate-4-phosphate dehydrogenase: pdxB (PP4_37320).
Step 3: 2-Oxo-3-hydroxy-4-phosphobutanoate <=> O-Phospho-4-hydroxy-L-threonine. O-Phospho-4-hydroxy-L-threonine + 2-Oxoglutarate <=> 2-Oxo-3-hydroxy-4-phosphobutanoate + L-Glutamate (R05085, EC 2.6.1.52). Catalysed by phosphoserine aminotransferase: serC (PP4_40030).
Step 4: O-Phospho-4-hydroxy-L-threonine => 2-Amino-3-oxo-4-phosphonooxybutyrate. O-Phospho-4-hydroxy-L-threonine + NAD+ <=> 2-Amino-3-oxo-4-phosphonooxybutyrate + NADH + H+ (R05681, EC 1.1.1.262). Catalysed by 4-hydroxythreonine-4-phosphate dehydrogenase: pdxA (PP4_04350).
Step 5: 2-Amino-3-oxo-4-phosphonooxybutyrate => 3-Amino-2-oxopropyl phosphate. 2-Amino-3-oxo-4-phosphonooxybutyrate <=> 3-Amino-2-oxopropyl phosphate + CO2 (R07406, EC 1.1.1.262). Catalysed by 4-hydroxythreonine-4-phosphate dehydrogenase: pdxA.
Step 6: 3-Amino-2-oxopropyl phosphate => Pyridoxine phosphate. 3-Amino-2-oxopropyl phosphate + 1-Deoxy-D-xylulose 5-phosphate <=> Pyridoxine phosphate + Orthophosphate + 2 H2O (R05838, EC 2.6.99.2). Catalysed by pyridoxine 5-phosphate synthase: pdxJ (PP4_09860).
Step 7: Pyridoxine phosphate => Pyridoxal phosphate. Pyridoxine phosphate + Oxygen <=> Hydrogen peroxide + Pyridoxal phosphate (R00278, EC 1.4.3.5). Catalysed by pyridoxamine 5'-phosphate oxidase: pdxH (PP4_10700).

Further reactions:
  O-Phospho-4-hydroxy-L-threonine => 4-Hydroxy-L-threonine. O-Phospho-4-hydroxy-L-threonine + H2O <=> 4-Hydroxy-L-threonine + Orthophosphate (R05086, EC 4.2.3.1). Catalysed by threonine synthase: thrC (PP4_42400).
  Pyridoxal => Pyridoxal phosphate. ATP + Pyridoxal <=> ADP + Pyridoxal phosphate (R00174, EC 2.7.1.35). Catalysed by pyridoxine kinase: pdxY (PP4_54190).
  Pyridoxine <=> Pyridoxal. Pyridoxine + Oxygen <=> Pyridoxal + Hydrogen peroxide (R01711, EC 1.4.3.5). Catalysed by pyridoxamine 5'-phosphate oxidase: pdxH.
  Pyridoxine => Pyridoxine phosphate. ATP + Pyridoxine <=> ADP + Pyridoxine phosphate (R01909, EC 2.7.1.35). Catalysed by pyridoxine kinase: pdxY.
  Pyridoxamine phosphate => Pyridoxal phosphate. Pyridoxamine phosphate + H2O + Oxygen <=> Pyridoxal phosphate + Ammonia + Hydrogen peroxide (R00277, EC 1.4.3.5). Catalysed by pyridoxamine 5'-phosphate oxidase: pdxH.
  Pyridoxamine <=> Pyridoxal. Pyridoxamine + H2O + Oxygen <=> Pyridoxal + Ammonia + Hydrogen peroxide (R01710, EC 1.4.3.5). Catalysed by pyridoxamine 5'-phosphate oxidase: pdxH.
  Pyridoxamine => Pyridoxamine phosphate. ATP + Pyridoxamine <=> ADP + Pyridoxamine phosphate (R02493, EC 2.7.1.35). Catalysed by pyridoxine kinase: pdxY.

Modules complete in this genome:
  Pyridoxal phosphate biosynthesis, erythrose-4P => pyridoxal-P (M00124)
